Galactose metabolism in Streptococcus pneumoniae GA16531
Subsystem of AGORA2 Streptococcus pneumoniae GA16531, a genome-scale metabolic model of Streptococcus pneumoniae GA16531, version 2.01. It holds 8 reactions and 9 genes.

1. 6-phospho-beta-galactosidase (6PGALSZ), EC 3.2.1.85
   H2O + Lactose 6-phosphate ⇌ 6-Phospho-D-galactose + D-glucose  (cytosol)

2. 6-phospho-beta-galactosidase (6PGALSZ2i), EC 3.2.1.85
   H2O + Lactose 6-phosphate ⇌ 6-Phospho-D-galactose + beta D-glucose  (cytosol)
   Genes: SPAR40_RS09500 or SPAR40_RS06360
   MetaNetX MNXR59466

3. galactose-6-phosphate isomerase (GAL6PI), EC 5.3.1.26
   6-Phospho-D-galactose ⇌ D-Tagatose 6-phosphate  (cytosol)
   Genes: SPAR40_RS09535 or SPAR40_RS09530
   MetaNetX MNXR55526

4. Galactokinase (GALK), EC 2.7.1.6
   ATP + D-Galactose → ADP + D-galactopyranose 1-phosphate + H+  (cytosol)
   Genes: SPAR40_RS12705
   MetaNetX MNXR32659

5. UDPglucose-Hexose-1-Phosphate Uridylyltransferase (UGLT), EC 2.7.7.12
   D-galactopyranose 1-phosphate + UDPglucose ⇌ D-Glucose 1-phosphate + UDP-D-galactose(2-)  (cytosol)
   KEGG R00955; MetaNetX MNXR105090

6. UTP-Glucose-1-Phosphate Uridylyltransferase (GALU), EC 2.7.7.9
   D-Glucose 1-phosphate + H+ + UTP ⇌ Diphosphate + UDPglucose  (cytosol)
   Genes: SPAR40_RS14055
   MetaNetX MNXR69105

7. UDPglucose 4-Epimerase (UDPG4E), EC 5.1.3.2
   UDPglucose ⇌ UDP-D-galactose(2-)  (cytosol)
   Genes: SPAR40_RS12770 or SPAR40_RS11440
   KEGG R00291; MetaNetX MNXR105057

8. Tagatose-bisphosphate aldolase (TGBPA), EC 4.1.2.40
   D-Tagatose 1,6-biphosphate ⇌ Dihydroxyacetone phosphate + Glyceraldehyde 3-phosphate  (cytosol)
   Genes: SPAR40_RS09520
   MetaNetX MNXR51075

Genes: SPAR40_RS09500, SPAR40_RS06360, SPAR40_RS09535, SPAR40_RS09530, SPAR40_RS12705, SPAR40_RS14055, SPAR40_RS09520, SPAR40_RS12770, SPAR40_RS11440